One subsystem of Path2Models BMID000000141193, a genome-scale metabolic model of Capnocytophaga ochracea (strain ATCC 27872 / DSM 7271 / JCM 12966 / VPI 2845): 16 reactions and 22 genes.
The model assigns no subsystems; reactions are grouped by the KEGG pathway of their KEGG reaction, so a group may be only a fragment of its pathway. Arrows are two-way because the pipeline did not curate directions.

1. ATP:L-aspartate 4-phosphotransferase, EC 2.7.2.4
   ATP + L-aspartate(1-) <-> 4-phosphonato-L-aspartic acid(2-) + ADP  (intracellular)
   Genes: COCH_RS01430 [Coch_0283] or thrA [Coch_0411] or MetaCyc_GH5D_290_MONOMER
   KEGG R00480

2. L-Aspartate-4-semialdehyde:NADP+ oxidoreductase (phosphorylating), EC 1.2.1.11
   H(+) + 4-phosphonato-L-aspartic acid(2-) + NADPH <-> L-aspartate 4-semialdehyde + NADP(+) + phosphate  (intracellular)
   Genes: COCH_RS09365 [Coch_1863] or MetaCyc_GH5D_1912_MONOMER
   KEGG R02291

3. L-Homoserine:NAD+ oxidoreductase, EC 1.1.1.3
   H(+) + NADH(2-) + L-aspartate 4-semialdehyde <-> L-homoserine zwitterion + NAD(+)  (intracellular)
   Genes: thrA [Coch_0411]
   KEGG R01773

4. L-homoserine:NADP+ oxidoreductase, EC 1.1.1.3
   H(+) + L-aspartate 4-semialdehyde + NADPH <-> L-homoserine zwitterion + NADP(+)  (intracellular)
   Genes: thrA [Coch_0411] or MetaCyc_GH5D_418_MONOMER
   KEGG R01775

5. 2,3,4,5-Tetrahydrodipicolinate:NADP+ oxidoreductase, EC 1.3.1.26
   H(+) + NADPH + (S)-2,3-dihydrodipicolinate <-> (S)-2,3,4,5-tetrahydrodipicolinate(2-) + NADP(+)  (intracellular)
   Genes: dapB [Coch_1812]
   KEGG R04199

6. 2,3,4,5-Tetrahydrodipicolinate:NAD+ oxidoreductase, EC 1.3.1.26
   H(+) + NADH(2-) + (S)-2,3-dihydrodipicolinate <-> (S)-2,3,4,5-tetrahydrodipicolinate(2-) + NAD(+)  (intracellular)
   Genes: dapB [Coch_1812]
   KEGG R04198

7. Succinyl-CoA:2,3,4,5-tetrahydropyridine-2,6-dicarboxylate N-succinyltransferase, EC 2.3.1.117
   H2O + (S)-2,3,4,5-tetrahydrodipicolinate(2-) + succinyl-CoA(5-) <-> CoA + L-2-succinylamino-6-oxoheptanedioate(3-)  (intracellular)
   Genes: COCH_RS07085 [Coch_1416]
   KEGG R04365

8. N-Succinyl-L-2,6-diaminoheptanedioate:2-oxoglutarate amino-transferase, EC 2.6.1.17
   L-2-succinylamino-6-oxoheptanedioate(3-) + L-glutamate <-> N-(3-carboxylatopropionyl)-LL-2,6-diaminopimelate(2-) + 2-oxoglutarate  (intracellular)
   Genes: MetaCyc_GH5D_1532_MONOMER
   KEGG R04475

9. N-Succinyl-LL-2,6-diaminoheptanedioate amidohydrolase, EC 3.5.1.18
   succinate(2-) + (2S,6S)-2,6-diaminopimelic acid dizwitterion <-> N-(3-carboxylatopropionyl)-LL-2,6-diaminopimelate(2-) + H2O  (intracellular)
   Genes: MetaCyc_GH5D_1219_MONOMER
   KEGG R02734

10. R04336, EC 3.5.99.-
   H(+) + H2O + (S)-2,3,4,5-tetrahydrodipicolinate(2-) <-> (S)-2-amino-6-oxopimelate  (intracellular)
   KEGG R04336

11. L-aspartate-4-semialdehyde hydro-lyase [adding pyruvate and cyclizing; (2S,4S)-4-hydroxy-2,3,4,5-tetrahydrodipicolinate-forming], EC 4.3.3.-, 4.3.3.7
   pyruvate + L-aspartate 4-semialdehyde <-> H(+) + H2O + (4S)-4-hydroxy-2,3,4,5-tetrahydro-(2S)-dipicolinate  (intracellular)
   Genes: dapA [Coch_1790] or MetaCyc_GH5D_1838_MONOMER
   KEGG R10147

12. UDP-N-acetylmuramoyl-L-alanyl-D-glutamyl-meso-2,6-diaminoheptanedioate:D-alanyl-D-alanine ligase(ADP-forming), EC 6.3.2.10, 6.3.2.15
   H(+) + UDP-N-acetylmuramoyl-L-alanyl-D-glutamyl-6-carboxy-L-lysyl-D-alanyl-D-alanine + ADP + phosphate <-> UDP-N-acetylmuramoyl-L-alanyl-D-gamma-glutamyl-meso-2,6-diaminoheptanedioate(4-) + ATP + D-alanyl-D-alanine  (intracellular)
   Genes: COCH_RS03830 [Coch_0755] or MetaCyc_GH5D_774_MONOMER
   KEGG R04617

13. UDP-N-acetylmuramoyl-L-alanyl-D-glutamate:(L)-meso-2,6-diaminoheptanedioate gamma-ligase (ADP-forming), EC 6.3.2.13
   H(+) + UDP-N-acetylmuramoyl-L-alanyl-D-gamma-glutamyl-meso-2,6-diaminoheptanedioate(4-) + ADP + phosphate <-> ATP + meso-2,6-diaminopimelic acid dizwitterion + UDP-N-acetylmuramoyl-L-alanyl-D-glutamate(4-)  (intracellular)
   Genes: COCH_RS08065 [Coch_1600] or MetaCyc_GH5D_1646_MONOMER
   KEGG R02788

14. LL-2,6-Diaminoheptanedioate 2-epimerase, EC 5.1.1.7
   (2S,6S)-2,6-diaminopimelic acid dizwitterion <-> meso-2,6-diaminopimelic acid dizwitterion  (intracellular)
   Genes: dapF [Coch_1614] or MetaCyc_GH5D_1661_MONOMER
   KEGG R02735

15. meso-2,6-diaminoheptanedioate carboxy-lyase (L-lysine-forming), EC 4.1.1.20
   H(+) + meso-2,6-diaminopimelic acid dizwitterion <-> CO(2) + L-lysinium(1+)  (intracellular)
   Genes: lysA [Coch_2136] or MetaCyc_GH5D_1922_MONOMER or MetaCyc_GH5D_2199_MONOMER
   KEGG R00451

16. 2-Hydroxybutane-1,2,4-tricarboxylate hydro-lyase, EC 4.2.1.114, 4.2.1.36, 4.2.1.79
   H2O + but-1-ene-1,2,4-tricarboxylate <-> (2R)-homocitrate  (intracellular)
   Genes: COCH_RS04880 [Coch_0971]
   KEGG R03444

Subsystem: Lysine biosynthesis